Glycine, serine and threonine metabolism in Arabidopsis thaliana
Subsystem of Model Exported from COBRA Toolbox (emilpaulitz/PCM), a genome-scale metabolic model of Arabidopsis thaliana. It holds 22 reactions and 23 genes.

reaction | equation | compartment | EC | gene rule | PMID
R00480: ATP:L-aspartate 4-phosphotransferase | Adenosine 5-triphosphate + Aspartate → Adenosine 5-diphosphate + Aspartyl-4-phosphate | chloroplast | 2.7.2.4 | AK-HSDH I or AK3 or AK-HSDH II or AK-LYS1 or CARAB-AK-LYS | -
R02291: L-Aspartate-4-semialdehyde:NADP+ oxidoreductase (phosphorylating) | NADP+ + Orthophosphate + Aspartate 4-semialdehyde ⇌ NADPH + H+, proton + Aspartyl-4-phosphate | chloroplast | 1.2.1.11 | - | -
R01513: 3-Phospho-D-glycerate:NAD+ 2-oxidoreductase | NAD+ + 3-Phosphoglycerate ⇌ NADH + H+, proton + 3-Phosphohydroxypyruvate | chloroplast | 1.1.1.95 | PGDH or AT3G19480 or EDA9 | -
R01773: L-Homoserine:NAD+ oxidoreductase | NAD+ + Homoserine ⇌ NADH + H+, proton + Aspartate 4-semialdehyde | chloroplast | 1.1.1.3 | AK-HSDH I or AK-HSDH II | -
R01775: L-homoserine:NADP+ oxidoreductase | NADP+ + Homoserine ⇌ NADPH + H+, proton + Aspartate 4-semialdehyde | chloroplast | 1.1.1.3 | AK-HSDH I or AK-HSDH II | -
R02565: p-cumic alcohol:NAD+ oxidoreductase | H2O, water + NAD+ + Betaine aldehyde ⇌ NADH + 2 H+, proton + Betaine | chloroplast | 1.2.1.8 | ALDH10A8 | -
R07409: choline,reduced-ferredoxin:oxygen oxidoreductase | O2, oxygen + 2 H+, proton + 2 Reduced ferredoxin + Choline → 2 H2O, water + 2 Oxidized ferredoxin + Betaine aldehyde | chloroplast | 1.14.15.7 | AT4G29890 | -
R00582: O-phospho-L-serine phosphohydrolase | H2O, water + O-Phosphoserine → Orthophosphate + Serine | chloroplast | 3.1.3.3 | PSP | -
R00220: L-serine ammonia-lyase | Serine → Ammonia + Pyruvate | chloroplast | 4.3.1.19, 4.3.1.17 | OMR1 | -
R00585: L-serine:pyruvate aminotransferase | Pyruvate + Serine + H+, proton ⇌ L-Alanine + Hydroxypyruvate | chloroplast | 2.6.1.51 | - | -
R01388: D-glycerate:NAD+ 2-oxidoreductase | NADH + Hydroxypyruvate → NAD+ + Glycerate | chloroplast | 1.1.1.26, 1.1.1.29, 1.1.1.81 | - | -
R01392: D-glycerate:NADP+ 2-oxidoreductase | NADPH + Hydroxypyruvate → NADP+ + Glycerate | chloroplast | 1.1.1.79, 1.1.1.81 | GLYR2 | -
R02722: L-serine hydro-lyase [adding 1-C-(indol-3-yl)glycerol 3-phosphate; L-tryptophan and glyceraldehyde-3-phosphate-forming] | Serine + Indoleglycerol phosphate → H2O, water + L-Tryptophan + 2 H+, proton + Glyceraldehyde 3-phosphate | chloroplast | 4.2.1.20 | (TSA1 and TSB2) or (TSA1 and TSB1) | -
R01466: O-phospho-L-homoserine phosphate-lyase (adding water;L-threonine-forming) | H2O, water + O-Phosphohomoserine → Orthophosphate + L-Threonine | chloroplast | 4.2.3.1 | AT1G72810 or MTO2 | -
R00996: L-threonine ammonia-lyase (2-oxobutanoate-forming) | L-Threonine → Ammonia + 2-Oxobutanoate | chloroplast | 4.3.1.19 | OMR1 | -
R00751: L-threonine acetaldehyde-lyase (glycine-forming) | L-Threonine ⇌ Glycine + Acetaldehyde | chloroplast | 4.1.2.48, 4.1.2.5 | - | -
R02566: p-cumic alcohol:NADP+ oxidoreductase | H2O, water + NADP+ + Betaine aldehyde → NADPH + 2 H+, proton + Betaine | chloroplast | 1.2.1.8 | ALDH10A8 | -
R01290: L-serine hydro-lyase (adding homocysteine; L-cystathionine-forming) | Serine + Homocysteine ⇌ H2O, water + Cystathionine | chloroplast | 4.2.1.22 | - | -
R04173: 3-Phosphoserine:2-oxoglutarate aminotransferase | alpha-Ketoglutarate, 2-Oxoglutarate + O-Phosphoserine ⇌ Glutamate + 3-Phosphohydroxypyruvate | chloroplast | 2.6.1.52 | AT2G17630 or PSAT | -
R01518: D-phosphoglycerate 2,3-phosphomutase | 2-Phosphoglycerate ⇌ 3-Phosphoglycerate | chloroplast | 5.4.2.11, 5.4.2.12 | AT1G22170 or PGM | -
HSerK_h: H-Ser kinase | Adenosine 5-triphosphate + Homoserine → Adenosine 5-diphosphate + H+, proton + O-Phosphohomoserine | chloroplast | 2.7.1.39 | HSK | -
R08557: choline dehydrogenase | NAD+ + Choline → NADH + H+, proton + Betaine aldehyde | chloroplast | 1.1.1.1 | - | -

Genes: OMR1, AK-HSDH I, AK3, AK-HSDH II, AK-LYS1, CARAB-AK-LYS, PSP, AT1G72810, MTO2, PGDH, AT3G19480, EDA9, AT1G22170, PGM, TSA1, TSB2, TSB1, AT2G17630, PSAT, HSK, ALDH10A8, GLYR2, AT4G29890